Lysine biosynthesis in an organism or community that the file does not name
Subsystem of iTSA525 (Wheaties91/ctherm_tsacch_coculture), a genome-scale metabolic model of an organism or community that the file does not name. It holds 3 reactions and 4 genes.

1. succinyl-diaminopimelatedesuccinylase, EC 3.5.1.18
   H2O + N-Succinyl-LL-2,6-diaminoheptanedioate → Succinate + LL-2,6-Diaminoheptanedioate  (cytoplasm)
   Genes: dipeptidase
   KEGG R02734; MetaNetX MNXR104300

2. succinyldiaminopimelatetransaminase, EC 2.6.1.17
   2-Oxoglutarate + N-Succinyl-LL-2,6-diaminoheptanedioate ⇌ L-Glutamate + N-Succinyl-2-L-amino-6-oxoheptanedioate  (cytoplasm)
   Genes: aminotransferase_class_I_and_II_0081 or Acetylornithine/succinyldiaminopimelate_aminotransferase
   KEGG R04475; MetaNetX MNXR104301

3. tetrahydrodipicolinatesuccinylase, EC 2.3.1.117
   H2O + 2,3,4,5-Tetrahydrodipicolinate + Succinyl-CoA → CoA + N-Succinyl-2-L-amino-6-oxoheptanedioate  (cytoplasm)
   Genes: 2,3,4,5__tetrahydropyridine__2,6__dicarboxylate_N__acetyltransferase
   KEGG R04365; MetaNetX MNXR104806